Results_151012_glucose_0.25_iMM904_NADcorrected_1127_FTHFLm_g_m_n_c (tlawrence3/Tasmanian-Devil): Alanine and Aspartate Metabolism
Organism: Saccharomyces cerevisiae S288C
6 reactions and 8 genes.
The model file names no subsystems; reactions are grouped by the subsystem or pathway that their identifiers have in BiGG, VMH, KEGG or MetaCyc, so a group may be only a fragment of its pathway.

1. L-alanine transaminase, EC 2.6.1.2
   2_Oxoglutarate + L_Alanine ⇌ L_Glutamate + Pyruvate  (cytosol)
   Genes: ALT2

2. Aspartate transaminase, EC 2.6.1.1
   2_Oxoglutarate + L_Aspartate ⇌ L_Glutamate + Oxaloacetate  (cytosol)
   Genes: AAT2

3. R_ASADi
   4 Phospho L aspartate → L Aspartate 4 semialdehyde  (cytosol)
   Genes: HOM2

4. Aspartate transaminase, EC 2.6.1.1
   2_Oxoglutarate + L_Aspartate ⇌ L_Glutamate + Oxaloacetate  (mitochondrion)
   Genes: AAT1

5. L-asparaginase, EC 3.5.1.1, 3.5.1.38, 3.5.5.4
   L_Asparagine → L_Aspartate  (cytosol)
   Genes: ASP1

6. Asparagine synthase (glutamine-hydrolysing), EC 6.3.5.4
   L_Aspartate + L_Glutamine → L_Asparagine + L_Glutamate  (cytosol)
   Genes: YML096W or ASN2 or ASN1

Genes: ALT2, HOM2, ASP1, YML096W, ASN2, ASN1, AAT2, AAT1